Ubiquinone and other terpenoid-quinone biosynthesis in Streptococcus mutans OMZ175
Subsystem of AGORA2 Streptococcus mutans OMZ175, a genome-scale metabolic model of Streptococcus mutans OMZ175, version 2.01. It holds 18 reactions and 1 gene.

reaction | equation | compartment | EC | gene rule | PMID
CHRPL: Chorismate pyruvate lyase | chorismate => 4-hydroxybenzoate + Pyruvate | cytosol | 4.1.3.40 | - | -
HBZOPT: Hydroxybenzoate octaprenyltransferase | 4-hydroxybenzoate + all-trans-Octaprenyl diphosphate => 3-Octaprenyl-4-hydroxybenzoate + Diphosphate | cytosol | 2.5.1.39 | - | -
OPHBDC: Octaprenyl-hydroxybenzoate decarboxylase | 3-Octaprenyl-4-hydroxybenzoate + H+ => 2-Octaprenylphenol + CO2 | cytosol | 4.1.1.- | - | -
OPHHX3: 2-Octaprenylphenol hydroxylase (anaerobic) | 2-Octaprenylphenol + 2 ATP + 3 H2O + NAD+ => 2-Octaprenyl-6-hydroxyphenol + 2 ADP + 3 H+ + NADH + 2 phosphate | cytosol | - | - | -
OHPHM: 2-octaprenyl-6-hydroxyphenol methylase | 2-Octaprenyl-6-hydroxyphenol + S-Adenosyl-L-methionine => 2-Octaprenyl-6-methoxyphenol + S-Adenosyl-L-homocysteine + H+ | cytosol | 2.1.1.222, 2.1.1.64 | - | -
OMPHHX3: 2-octaprenyl-6-methoxyphenol hydroxylase (anaerobic) | 2-Octaprenyl-6-methoxyphenol + 2 ATP + 3 H2O + NAD+ => 2-Octaprenyl-6-methoxy-1,4-benzoquinol + 2 ADP + 3 H+ + NADH + 2 phosphate | cytosol | 1.14.13.- | - | -
OMBZLM: 2-Octaprenyl-6-methoxy-benzoquinol methylase | 2-Octaprenyl-6-methoxy-1,4-benzoquinol + S-Adenosyl-L-methionine => 2-Octaprenyl-3-methyl-6-methoxy- 1,4-benzoquinol + S-Adenosyl-L-homocysteine + H+ | cytosol | 2.1.1.201 | - | -
OMMBLHX3: 2-Octaprenyl-3-methyl-6-methoxy-1,4-benzoquinol hydroxylase (anaerobic) | 2-Octaprenyl-3-methyl-6-methoxy- 1,4-benzoquinol + 2 ATP + 3 H2O + NAD+ => 2-Octaprenyl-3-methyl-5-hydroxy-6-methoxy-1,4-benzoquinol + 2 ADP + 3 H+ + NADH + 2 phosphate | cytosol | 1.14.13.- | - | -
DMQMT: 3-Dimethylubiquinonol 3-methyltransferase | 2-Octaprenyl-3-methyl-5-hydroxy-6-methoxy-1,4-benzoquinol + S-Adenosyl-L-methionine => S-Adenosyl-L-homocysteine + H+ + Ubiquinol-8 | cytosol | 2.1.1.64 | - | -
AMMQT7rev: S-adenosylmethione:2-demthylmenaquinone methyltransferase (menaquinone 7), reversed | S-Adenosyl-L-homocysteine + H+ + Menaquinone 7 => 2-Demethylmenaquinone 7 + S-Adenosyl-L-methionine | cytosol | 2.1.1.163 | - | -
DHNAOT7: 1,4-dihydroxy-2-naphthoate polyprenyltransferase | 2-Demethylmenaquinone 7 + CO2 + NADH + Diphosphate => 1,4-Dihydroxy-2-naphthoate + all-trans-Heptaprenyl diphosphate + NAD+ | cytosol | 2.5.1.74 | - | -
DHNAOT4: 1,4-dihydroxy-2-naphthoate octaprenyltransferase | 1,4-Dihydroxy-2-naphthoate + H+ + all-trans-Octaprenyl diphosphate => 2-Demethylmenaquinol 8 + CO2 + Diphosphate | cytosol | 2.5.1.74 | - | -
AMMQT8r: S-adenosylmethione:2-demthylmenaquinone methyltransferase (menaquinone 8) | 2-Demethylmenaquinone 8 + S-Adenosyl-L-methionine <=> S-Adenosyl-L-homocysteine + H+ + Menaquinone 8 | cytosol | - | 857099.3.214.peg | -
2S6HCC: 2 succinyl 6 hydroxy 2 4 cyclohexadiene 1 carboxylate synthase | 2-Oxoglutarate + H+ + Isochorismate <=> 2-Succinyl-6-hydroxy-2,4-cyclohexadiene-1-carboxylate + CO2 + Pyruvate | cytosol | 4.2.99.20, 2.2.1.9 | - | -
SUCBZS: O-succinylbenzoate-CoA synthase | 2-Succinyl-6-hydroxy-2,4-cyclohexadiene-1-carboxylate => H2O + o-Succinylbenzoate | cytosol | 4.2.1.- | - | -
SUCBZL: o-succinylbenzoate-CoA ligase | ATP + CoA + o-Succinylbenzoate => AMP + Diphosphate + O-Succinylbenzoyl-CoA | cytosol | 6.2.1.26 | - | -
NPHS: naphthoate synthase | O-Succinylbenzoyl-CoA => CoA + 1,4-Dihydroxy-2-naphthoate | cytosol | 4.1.3.36 | - | -
ICHORS: isochorismate synthase | chorismate <=> Isochorismate | cytosol | 5.4.99.6 | - | -